Fatty acid activation in an organism or community that the file does not name
Subsystem of AP024503 (sDiegoMart/coralme), a genome-scale metabolic model of an organism or community that the file does not name. It holds 3 reactions and 5 genes.
The model file names no subsystems; reactions are grouped by the subsystem or pathway that their identifiers have in BiGG, VMH, KEGG or MetaCyc, so a group may be only a fragment of its pathway.

1. Fatty acid  CoA ligase  hexadecanoate (FACOAL160), EC 6.2.1.3, 6.2.1.-
   ATP + CoA + Hexadecanoate (n-C16:0) => AMP + Diphosphate + Palmitoyl-CoA (n-C16:0CoA)  (cytosol)
   Genes: G_PA14_21370 [PproGo58_44390] or G_PA14_21340 [PproGo58_44400] or G_PA14_31470 [PproGo58_38140] or G_PA14_13110 [PproGo58_48320] or G_PA14_43610 [PproGo58_17150]

2. Fatty acid  CoA ligase  hexadecenoate (FACOAL161), EC 6.2.1.-, 6.2.1.3
   ATP + CoA + Hexadecenoate (n-C16:1) => AMP + Diphosphate + Hexadecenoyl-CoA (n-C16:1CoA)  (cytosol)
   Genes: G_PA14_21370 [PproGo58_44390] or G_PA14_21340 [PproGo58_44400] or G_PA14_31470 [PproGo58_38140] or G_PA14_13110 [PproGo58_48320] or G_PA14_43610 [PproGo58_17150]

3. Fatty acid  CoA ligase  octadecenoate (FACOAL181), EC 6.2.1.-, 6.2.1.3
   ATP + CoA + Octadecenoate (n-C18:1) => AMP + Diphosphate + Octadecenoyl-CoA (n-C18:1CoA)  (cytosol)
   Genes: G_PA14_21370 [PproGo58_44390] or G_PA14_21340 [PproGo58_44400] or G_PA14_31470 [PproGo58_38140] or G_PA14_13110 [PproGo58_48320] or G_PA14_43610 [PproGo58_17150]